A KEGG organism pathway
Organism: Equus asinus (ass) (Eukaryotes > Animals > Mammals > Perissodactyla) (part 8 of 14)
Genes are placed on KEGG's reference pathway by orthology. The organism may not use every step.

[Further reactions]
  Acetyl adenylate <=> Acetyl-CoA. Acetyl adenylate + CoA <=> AMP + Acetyl-CoA (R00236, EC 6.2.1.1). Catalysed by acetyl-CoA synthetase: ACSS2, ACSS1.
  Acetaldehyde <=> Acetate. Acetaldehyde + NAD+ + H2O <=> Acetate + NADH + H+ (R00710, EC 1.2.1.3). Catalysed by aldehyde dehydrogenase (NAD+): ALDH16A1, ALDH3A2, ALDH2, ALDH1B1; aldehyde dehydrogenase family 9 member A1: ALDH9A1; aldehyde dehydrogenase family 7 member A1: ALDH7A1.
  Acetaldehyde <=> Acetate. Acetaldehyde + NADP+ + H2O <=> Acetate + NADPH + H+ (R00711, EC 1.2.1.5). Catalysed by aldehyde dehydrogenase (NAD(P)+): ALDH3B2, ALDH3A1, ALDH3B1.
  Pyruvate <=> (R)-Lactate. (R)-Lactate + 2 Ferricytochrome c <=> Pyruvate + 2 Ferrocytochrome c + 2 H+ (R00197, EC 1.1.2.4). Catalysed by D-lactate dehydrogenase (cytochrome): LDHD (106836344).
  Acetyl phosphate <=> Acetate. Acetyl phosphate + H2O <=> Acetate + Orthophosphate (R00317, EC 3.6.1.7). Catalysed by acylphosphatase: ACYP1 (106827728), ACYP2 (106832288).
  Pyruvate <=> Acetyl-CoA. Pyruvate + CoA + NAD+ <=> Acetyl-CoA + CO2 + NADH + H+ (R00209, EC 1.2.1.104). Catalysed by pyruvate dehydrogenase E1 component subunit alpha: PDHA2 (106826760), PDHA1 (106835514); pyruvate dehydrogenase E1 component subunit beta: PDHB (106848658); dihydrolipoyl dehydrogenase: DLD; pyruvate dehydrogenase E2 component (dihydrolipoyllysine-residue acetyltransferase): DLAT (106840214).
  Pyruvate <=> (S)-Lactate. (S)-Lactate + NAD+ <=> Pyruvate + NADH + H+ (R00703, EC 1.1.1.27). Catalysed by L-lactate dehydrogenase: LDHB (106825568), 106830550, 106834939, LDHA (106837534), 106837535.
  Pyruvate <=> L-Cysteine. L-Cysteine + H2O <=> Hydrogen sulfide + Pyruvate + Ammonia (R00782, EC 4.4.1.1, 4.4.1.13). Catalysed by kynurenine---oxoglutarate transaminase / cysteine-S-conjugate beta-lyase / glutamine---phenylpyruvate transaminase: KYAT3, KYAT1; cystathionine gamma-lyase: CTH.
  L-Cystine <=> Thiocysteine. L-Cystine + H2O <=> Pyruvate + Ammonia + Thiocysteine (R02408, EC 4.4.1.1, 4.4.1.13). Catalysed by kynurenine---oxoglutarate transaminase / cysteine-S-conjugate beta-lyase / glutamine---phenylpyruvate transaminase: KYAT3, KYAT1; cystathionine gamma-lyase: CTH.
  L-Cysteate <=> 3-Sulfopyruvate. L-Cysteate + 2-Oxoglutarate <=> 3-Sulfopyruvate + L-Glutamate (R02433, EC 2.6.1.1). Catalysed by aspartate aminotransferase, cytoplasmic: GOT1L1, GOT1; aspartate aminotransferase, mitochondrial: GOT2.
  Pyruvate <=> Mercaptopyruvate. Mercaptopyruvate + Thioredoxin <=> Hydrogen sulfide + Pyruvate + Thioredoxin disulfide (R03105, EC 2.8.1.2). Catalysed by thiosulfate/3-mercaptopyruvate sulfurtransferase: TST (106837577), MPST (106837578).
  Mercaptopyruvate <=> L-Cysteine. L-Cysteine + 2-Oxoglutarate <=> Mercaptopyruvate + L-Glutamate (R00895, EC 2.6.1.3). Catalysed by cysteine transaminase: CISD1 (106838736), 106844432.
  3-Sulfinylpyruvate <=> 3-Sulfino-L-alanine. 3-Sulfino-L-alanine + 2-Oxoglutarate <=> 3-Sulfinylpyruvate + L-Glutamate (R02619, EC 2.6.1.1). Catalysed by aspartate aminotransferase, cytoplasmic: GOT1L1, GOT1; aspartate aminotransferase, mitochondrial: GOT2.
  3-Sulfino-L-alanine <=> L-Cysteine. L-Cysteine + Oxygen <=> 3-Sulfino-L-alanine (R00893, EC 1.13.11.20). Catalysed by cysteine dioxygenase: CDO1 (106831470).
  L-Cysteine + [Enzyme]-cysteine <=> [Enzyme]-S-sulfanylcysteine. [Enzyme]-cysteine + L-Cysteine <=> [Enzyme]-S-sulfanylcysteine + L-Alanine (R07460, EC 2.8.1.7). Catalysed by cysteine desulfurase: NFS1 (106837285).
  3-Sulfino-L-alanine <=> Hypotaurine. 3-Sulfino-L-alanine <=> Hypotaurine + CO2 (R02466, EC 4.1.1.15, 4.1.1.29). Catalysed by glutamate decarboxylase: GAD1, 106842730, GAD2; sulfinoalanine decarboxylase / aspartate 1-decarboxylase: GADL1, CSAD.
  Taurine <=> L-Cysteate. L-Cysteate <=> Taurine + CO2 (R01682, EC 4.1.1.15, 4.1.1.29). Catalysed by glutamate decarboxylase: GAD1, 106842730, GAD2; sulfinoalanine decarboxylase / aspartate 1-decarboxylase: GADL1, CSAD.
  Hypotaurine <=> Taurine. Hypotaurine + NADPH + H+ + Oxygen <=> Taurine + NADP+ + H2O (R12959, EC 1.8.1.-). Catalysed by dimethylaniline monooxygenase (N-oxide forming) / hypotaurine monooxygenase: FMO3 (106833813), FMO2 (106833815), FMO1 (106833816), FMO4 (106833817), FMO5 (106847662).
  Mercaptopyruvate <=> L-Cysteine. L-Cysteine + 2-Oxoglutarate <=> Mercaptopyruvate + Glutamate (R00896, EC 2.6.1.1). Catalysed by aspartate aminotransferase, cytoplasmic: GOT1L1, GOT1; aspartate aminotransferase, mitochondrial: GOT2.
  Phosphoenolpyruvate <=> Pyruvate. Nucleoside triphosphate + Pyruvate <=> NDP + Phosphoenolpyruvate (R02320, EC 2.7.1.40). Catalysed by pyruvate kinase: PKM; pyruvate kinase isozymes R/L: PKLR.
  Oxaloacetate <=> L-Aspartate. L-Aspartate + H2O + Oxygen <=> Oxaloacetate + Ammonia + Hydrogen peroxide (R00357, EC 1.4.3.2). Catalysed by L-amino-acid oxidase: 106840130, 106847809, IL4I1.
  2-Oxoglutarate <=> Succinyl-CoA. 2-Oxoglutarate + CoA + NAD+ <=> Succinyl-CoA + CO2 + NADH + H+ (R08549, EC 1.2.1.105). Catalysed by 2-oxoglutarate dehydrogenase E1 component: OGDH, OGDHL; dihydrolipoyl dehydrogenase: DLD; 2-oxoglutarate dehydrogenase E2 component (dihydrolipoamide succinyltransferase): DLST.
  D-Glutamate <=> D-Glutamine. D-Glutamine + H2O <=> D-Glutamate + Ammonia (R01579, EC 3.5.1.2). Catalysed by glutaminase: GLS, GLS2.
  D-Glutamate <=> 5-Oxo-D-proline. D-Glutamate <=> 5-Oxo-D-proline + H2O (R01583, EC 4.2.1.48). Catalysed by D-glutamate cyclase: DGLUCY (106825335).
  trans,trans-Farnesyl diphosphate <=> Squalene. 2 trans,trans-Farnesyl diphosphate + NADPH + H+ <=> Squalene + 2 Diphosphate + NADP+ (R06223, EC 2.5.1.21). Catalysed by farnesyl-diphosphate farnesyltransferase: FDFT1.
  Lanosterol <=> 4,4-Dimethyl-5alpha-cholesta-8,14,24-trien-3beta-ol. Lanosterol + 6 Reduced ferredoxin + 6 H+ + 3 Oxygen <=> 4,4-Dimethyl-5alpha-cholesta-8,14,24-trien-3beta-ol + Formate + 6 Oxidized ferredoxin + 4 H2O (R12323, EC 1.14.15.36). Catalysed by sterol 14alpha-demethylase: CYP51A1.
  Zymosterol <=> 5alpha-Cholesta-7,24-dien-3beta-ol (R04804, EC 5.3.3.5). Catalysed by cholestenol Delta-isomerase: EBP.
  Desmosterol <=> Cholesterol. Cholesterol + NADP+ <=> Desmosterol + H+ + NADPH (R01457, EC 1.3.1.72). Catalysed by Delta24-sterol reductase: DHCR24.
  7-Dehydrodesmosterol <=> 7-Dehydrocholesterol. 7-Dehydrodesmosterol + NADPH + H+ <=> 7-Dehydrocholesterol + NADP+ (R07507, EC 1.3.1.72). Catalysed by Delta24-sterol reductase: DHCR24.
  Lathosterol <=> 5alpha-Cholesta-7,24-dien-3beta-ol. Lathosterol + NADP+ <=> 5alpha-Cholesta-7,24-dien-3beta-ol + NADPH + H+ (R05703, EC 1.3.1.72). Catalysed by Delta24-sterol reductase: DHCR24.
  2-Methylpropanoyl-CoA <=> 2-Methylprop-2-enoyl-CoA. 2-Methylpropanoyl-CoA + Acceptor <=> 2-Methylprop-2-enoyl-CoA + Reduced acceptor (R02661, EC 1.3.8.1, 1.3.8.5, 1.3.8.7, 1.3.99.-). Catalysed by butyryl-CoA dehydrogenase: ACADS; acyl-CoA dehydrogenase: ACADM; short-chain 2-methylacyl-CoA dehydrogenase: ACADSB; isobutyryl-CoA dehydrogenase: ACAD8 (106844990).
  2-Methylprop-2-enoyl-CoA <=> (S)-3-Hydroxyisobutyryl-CoA. 2-Methylprop-2-enoyl-CoA + H2O <=> (S)-3-Hydroxyisobutyryl-CoA (R04224, EC 4.2.1.17). Catalysed by enoyl-CoA hydratase: ECHS1; enoyl-CoA hydratase / 3-hydroxyacyl-CoA dehydrogenase / 3,2-trans-enoyl-CoA isomerase: EHHADH; enoyl-CoA hydratase / long-chain 3-hydroxyacyl-CoA dehydrogenase: HADHA.
  (S)-3-Hydroxyisobutyryl-CoA <=> (S)-3-Hydroxyisobutyrate. (S)-3-Hydroxyisobutyryl-CoA + H2O <=> CoA + (S)-3-Hydroxyisobutyrate (R05064, EC 3.1.2.4). Catalysed by 3-hydroxyisobutyryl-CoA hydrolase: HIBCH.
  (S)-3-Hydroxyisobutyrate <=> (S)-Methylmalonate semialdehyde. (S)-3-Hydroxyisobutyrate + NAD+ <=> (S)-Methylmalonate semialdehyde + NADH + H+ (R05066, EC 1.1.1.31). Catalysed by 3-hydroxyisobutyrate dehydrogenase: HIBADH (106831041).
  (S)-Methylmalonate semialdehyde <=> Propanoyl-CoA. (S)-Methylmalonate semialdehyde + CoA + NAD+ <=> Propanoyl-CoA + CO2 + NADH + H+ (R00935, EC 1.2.1.27). Catalysed by malonate-semialdehyde dehydrogenase (acetylating) / methylmalonate-semialdehyde dehydrogenase: ALDH6A1.
  (S)-Methylmalonate semialdehyde <=> Methylmalonate. (S)-Methylmalonate semialdehyde + NAD+ + H2O <=> Methylmalonate + NADH + H+ (R03869, EC 1.2.1.3). Catalysed by aldehyde dehydrogenase (NAD+): ALDH16A1, ALDH3A2, ALDH2, ALDH1B1; aldehyde dehydrogenase family 9 member A1: ALDH9A1; aldehyde dehydrogenase family 7 member A1: ALDH7A1.
  (S)-Methylmalonate semialdehyde <=> Methylmalonate. Methylmalonate + Hydrogen peroxide <=> (S)-Methylmalonate semialdehyde + Oxygen + H2O (R03871, EC 1.2.3.1). Catalysed by aldehyde oxidase: LOC106823492, LOC106823501, LOC106825581, LOC106829471, LOC123285083, LOC139039772.
  (S)-Methylmalonate semialdehyde <=> L-3-Aminoisobutanoate. L-3-Aminoisobutanoate + 2-Oxoglutarate <=> (S)-Methylmalonate semialdehyde + L-Glutamate (R04188, EC 2.6.1.22). Catalysed by 4-aminobutyrate aminotransferase / (S)-3-amino-2-methylpropionate transaminase: ABAT.
  2-Methylpropanoyl-CoA <=> [Dihydrolipoyllysine-residue (2-methylpropanoyl)transferase] S-(2-methylpropanoyl)dihydrolipoyllysine. 2-Methylpropanoyl-CoA + Enzyme N6-(dihydrolipoyl)lysine <=> CoA + [Dihydrolipoyllysine-residue (2-methylpropanoyl)transferase] S-(2-methylpropanoyl)dihydrolipoyllysine (R02662, EC 2.3.1.168). Catalysed by 2-oxoisovalerate dehydrogenase E2 component (dihydrolipoyl transacylase): DBT.
  (9Z,12Z,15Z)-Octadecatrienoic acid <=> Phosphatidylcholine. Phosphatidylcholine + H2O <=> 1-Acyl-sn-glycero-3-phosphocholine + (9Z,12Z,15Z)-Octadecatrienoic acid (R07859, EC 3.1.1.4). Catalysed by secretory phospholipase A2: PLA2G3 (106826933), PLA2G2E (106839799), PLA2G2A (106839801), PLA2G5 (106839803), PLA2G2D (106839804), PLA2G2F (106839805), PLA2G2C (106839807), PLA2G12B (106842401), PLA2G1B (106844787), LOC106845081 (106845081), LOC106847166 (106847166); phospholipase B1, membrane-associated: PLB1 (106837073); cytosolic phospholipase A2: PLA2G4F (106841342), PLA2G4D (106841343), PLA2G4E (106841344), PLA2G4B (106841348), PLA2G4A (106846782); calcium-independent phospholipase A2: PLA2G6 (106837612); HRAS-like suppressor 3: 106827942, PLAAT2 (106827943), PLAAT3 (106833654).
  Phosphatidylcholine <=> Phosphatidate. Phosphatidylcholine + H2O <=> Phosphatidate + Choline (R01310, EC 3.1.4.4). Catalysed by phospholipase D1/2: PLD2 (106844149), PLD1 (106847524); phospholipase D3/4: PLD4 (106839593), PLD3 (106843292).
  Phosphatidylcholine <=> Phosphatidylserine. Phosphatidylcholine + L-Serine <=> Phosphatidylserine + Choline (R07377). Catalysed by phosphatidylserine synthase 1: PTDSS1 (106835421).
  (9Z,12Z,15Z)-Octadecatrienoic acid <=> Phosphatidylcholine. Phosphatidylcholine + H2O <=> 2-Acyl-sn-glycero-3-phosphocholine + (9Z,12Z,15Z)-Octadecatrienoic acid (R07860, EC 3.1.1.32). Catalysed by HRAS-like suppressor 3: 106827942, PLAAT2, PLAAT3.
  Phenylpyruvate <=> 2-Hydroxyphenylacetate. Phenylpyruvate + Oxygen <=> 2-Hydroxyphenylacetate + CO2 (R01372, EC 1.13.11.27). Catalysed by 4-hydroxyphenylpyruvate dioxygenase: HPD.
  Phenylpyruvate <=> 2-Hydroxy-3-phenylpropenoate (R01378, EC 5.3.2.1). Catalysed by phenylpyruvate tautomerase: MIF (106847116).
  L-Phenylalanine <=> Phenylpyruvate. L-Phenylalanine + H2O + Oxygen <=> Phenylpyruvate + Ammonia + Hydrogen peroxide (R00689, EC 1.4.3.2). Catalysed by L-amino-acid oxidase: 106840130, 106847809, IL4I1.
  Phenylacetic acid <=> Phenylacetaldehyde. Phenylacetaldehyde + NAD+ + H2O <=> Phenylacetic acid + NADH + H+ (R02536, EC 1.2.1.5). Catalysed by aldehyde dehydrogenase (NAD(P)+): ALDH3B2, ALDH3A1, ALDH3B1.
  Phenylacetic acid <=> Phenylacetaldehyde. Phenylacetaldehyde + NADP+ + H2O <=> Phenylacetic acid + NADPH + H+ (R02537, EC 1.2.1.5). Catalysed by aldehyde dehydrogenase (NAD(P)+): ALDH3B2, ALDH3A1, ALDH3B1.
  3-Fumarylpyruvate <=> Fumarate + Pyruvate. 3-Fumarylpyruvate + H2O <=> Fumarate + Pyruvate (R01085, EC 3.7.1.5). Catalysed by acylpyruvate hydrolase: FAHD1 (106836217).
  Gentisate aldehyde <=> 2,5-Dihydroxybenzoate. 2,5-Dihydroxybenzoate + Hydrogen peroxide <=> Gentisate aldehyde + Oxygen + H2O (R02657, EC 1.2.3.1). Catalysed by aldehyde oxidase: LOC106823492, LOC106823501, LOC106825581, LOC106829471, LOC123285083, LOC139039772.
  L-Phenylalanine <=> Phenethylamine. L-Phenylalanine <=> Phenethylamine + CO2 (R00699, EC 4.1.1.28). Catalysed by aromatic-L-amino-acid/L-tryptophan decarboxylase: DDC.
  L-Phenylalanine <=> L-Tyrosine. Tetrahydrobiopterin + L-Phenylalanine + Oxygen <=> Dihydrobiopterin + L-Tyrosine + H2O (R01795, EC 1.14.16.1). Catalysed by phenylalanine-4-hydroxylase: PAH (106827269).
  L-Tyrosine + 3,4-Dihydroxy-L-phenylalanine <=> Dopaquinone. 3,4-Dihydroxy-L-phenylalanine + L-Tyrosine + Oxygen <=> Dopaquinone + 3,4-Dihydroxy-L-phenylalanine + H2O (R02078, EC 1.14.18.1). Catalysed by tyrosinase: TYR.
  3-(4-Hydroxyphenyl)pyruvate <=> 2-Hydroxy-3-(4-hydroxyphenyl)propenoate (R03342, EC 5.3.2.1). Catalysed by phenylpyruvate tautomerase: MIF.
  4-Hydroxyphenylacetaldehyde <=> 4-Hydroxyphenylacetate. 4-Hydroxyphenylacetaldehyde + NAD+ + H2O <=> 4-Hydroxyphenylacetate + NADH + H+ (R02695, EC 1.2.1.5). Catalysed by aldehyde dehydrogenase (NAD(P)+): ALDH3B2, ALDH3A1, ALDH3B1.
  4-Hydroxyphenylacetaldehyde <=> 4-Hydroxyphenylacetate. 4-Hydroxyphenylacetaldehyde + NADP+ + H2O <=> 4-Hydroxyphenylacetate + NADPH + H+ (R02697, EC 1.2.1.5). Catalysed by aldehyde dehydrogenase (NAD(P)+): ALDH3B2, ALDH3A1, ALDH3B1.
  Mandelonitrile <=> Prunasin. Prunasin + H2O <=> Mandelonitrile + D-Glucose (R02558, EC 3.2.1.21). Catalysed by beta-glucosidase: 106829631.
  Prunasin <=> Amygdalin. Prunasin + D-Glucose <=> Amygdalin + H2O (R02985, EC 3.2.1.21). Catalysed by beta-glucosidase: 106829631.
  Quercetin <=> Isoquercitrin. Isoquercitrin + H2O <=> Quercetin + beta-D-Glucose (R13065, EC 3.2.1.21). Catalysed by beta-glucosidase: 106829631.
  4-Coumaryl alcohol <=> p-Hydroxyphenyl lignin (R04007, EC 1.11.1.7). Catalysed by peroxiredoxin 6: 106824039, PRDX6 (106838672).
  Coniferyl alcohol <=> Guaiacyl lignin (R02596, EC 1.11.1.7). Catalysed by peroxiredoxin 6: 106824039, PRDX6.
  Sinapyl alcohol <=> Syringyl lignin (R03919, EC 1.11.1.7). Catalysed by peroxiredoxin 6: 106824039, PRDX6.
  cis-Aconitate <=> Itaconate. cis-Aconitate <=> Itaconate + CO2 (R02243, EC 4.1.1.6). Catalysed by aconitate decarboxylase: ACOD1 (106843087).
  Citrate <=> beta-Citryl-L-glutamate. ATP + Citrate + L-Glutamate <=> ADP + Orthophosphate + beta-Citryl-L-glutamate (R10677, EC 6.3.1.17). Catalysed by beta-citrylglutamate/N-acetylaspartylglutamate synthase: RIMKLB (106837431).
  3-Phospho-D-glyceroyl phosphate <=> 2,3-Bisphospho-D-glycerate (R01662, EC 5.4.2.4). Catalysed by bisphosphoglycerate/phosphoglycerate mutase: BPGM.
  2,3-Bisphospho-D-glycerate <=> 3-Phospho-D-glycerate. 2,3-Bisphospho-D-glycerate + Protein histidine <=> 3-Phospho-D-glycerate + Protein N(tau)-phospho-L-histidine (R01516, EC 5.4.2.11). Catalysed by bisphosphoglycerate/phosphoglycerate mutase: BPGM.
  2,3-Bisphospho-D-glycerate <=> 2-Phospho-D-glycerate. 2,3-Bisphospho-D-glycerate + H2O <=> 2-Phospho-D-glycerate + Orthophosphate (R09532, EC 3.1.3.80). Catalysed by multiple inositol-polyphosphate phosphatase / 2,3-bisphosphoglycerate 3-phosphatase: MINPP1 (106845893).
  D-Ribulose 5-phosphate <=> D-Ribulose. ATP + D-Ribulose <=> ADP + D-Ribulose 5-phosphate (R01526, EC 2.7.1.47). Catalysed by D-ribulokinase: FGGY (106833458).
  GTP <=> GMP. GTP + H2O <=> GMP + Diphosphate (R00426, EC 3.6.1.9). Catalysed by ectonucleotide pyrophosphatase/phosphodiesterase family member 1/3: ENPP1, ENPP3, LOC106835758.
  GMP <=> GDP. GDP + H2O <=> GMP + Orthophosphate (R00328, EC 3.6.1.5, 3.6.1.6). Catalysed by apyrase: ENTPD8, ENTPD1, ENTPD3; ectonucleoside triphosphate diphosphohydrolase 5/6: ENTPD6 (106827399), ENTPD5 (106827678); soluble calcium-activated nucleotidase 1: CANT1 (106845398); ectonucleoside triphosphate diphosphohydrolase 4: ENTPD4 (106827629).
  GDP <=> GTP. GTP + H2O <=> GDP + Orthophosphate (R00335, EC 3.6.1.5). Catalysed by apyrase: ENTPD8, ENTPD1, ENTPD3.
  Guanosine 3'-diphosphate 5'-triphosphate <=> Guanosine 3',5'-bis(diphosphate). Guanosine 3'-diphosphate 5'-triphosphate + H2O <=> Guanosine 3',5'-bis(diphosphate) + Orthophosphate (R03409, EC 3.6.1.11). Catalysed by exopolyphosphatase: PRUNE1 (106846524).
  Guanosine 3',5'-bis(diphosphate) <=> GDP. Guanosine 3',5'-bis(diphosphate) + H2O <=> GDP + Diphosphate (R00336, EC 3.1.7.2). Catalysed by guanosine-3',5'-bis(diphosphate) 3'-pyrophosphohydrolase: HDDC3 (106832047).
  GDP <=> GTP. GTP + Pyruvate <=> GDP + Phosphoenolpyruvate (R00430, EC 2.7.1.40). Catalysed by pyruvate kinase: PKM; pyruvate kinase isozymes R/L: PKLR.
  GTP <=> 3',5'-Cyclic GMP. GTP <=> 3',5'-Cyclic GMP + Diphosphate (R00434, EC 4.6.1.1, 4.6.1.2). Catalysed by adenylate cyclase 1: ADCY1 (106822932); adenylate cyclase 2: ADCY2 (106823001); adenylate cyclase 3: ADCY3 (106841140); adenylate cyclase 4: ADCY4 (106848607); adenylate cyclase 5: ADCY5 (106823728); adenylate cyclase 6: ADCY6 (106836825); adenylate cyclase 7: ADCY7 (106824126); adenylate cyclase 8: ADCY8 (106824833); adenylate cyclase 9: ADCY9 (106826021); adenylate cyclase 10: 106824540, ADCY10 (106841554); guanylate cyclase soluble subunit alpha: GUCY1A1 (106832984), GUCY1A2 (106837662); guanylate cyclase soluble subunit beta: GUCY1B1 (106833011), 106837722; heat-stable enterotoxin receptor: GUCY2C (106826729); guanylate cyclase 2D/E: LOC106840416 (106840416), GUCY2D (106844230); guanylate cyclase 2F: GUCY2F (106839735); atrial natriuretic peptide receptor 1: NPR1 (106846257); atrial natriuretic peptide receptor 2: NPR2 (106846972).
  3',5'-Cyclic GMP <=> GMP. 3',5'-Cyclic GMP + H2O <=> GMP (R01234, EC 3.1.4.17, 3.1.4.35). Catalysed by rod cGMP-specific 3',5'-cyclic phosphodiesterase subunit alpha: PDE6A (106838488); cGMP-inhibited 3',5'-cyclic phosphodiesterase B: PDE3B (106830429); dual 3',5'-cyclic-AMP and -GMP phosphodiesterase 11: PDE11A (106826628); calcium/calmodulin-dependent 3',5'-cyclic nucleotide phosphodiesterase: PDE1A (106826634), PDE1B (106828314), PDE1C (106831073); rod cGMP-specific 3',5'-cyclic phosphodiesterase subunit beta: PDE6B (106825437); cone cGMP-specific 3',5'-cyclic phosphodiesterase subunit alpha': PDE6C (106845096); retinal rod rhodopsin-sensitive cGMP 3',5'-cyclic phosphodiesterase subunit delta: PDE6D (106844834); retinal rod rhodopsin-sensitive cGMP 3',5'-cyclic phosphodiesterase subunit gamma: PDE6G (106845804); retinal cone rhodopsin-sensitive cGMP 3',5'-cyclic phosphodiesterase subunit gamma: PDE6H (106826719); high affinity cGMP-specific 3',5'-cyclic phosphodiesterase 9: PDE9A (106829927); cGMP-specific 3',5'-cyclic phosphodiesterase: PDE5A (106841069); cGMP-dependent 3',5'-cyclic phosphodiesterase: PDE2A (106831663); cAMP and cAMP-inhibited cGMP 3',5'-cyclic phosphodiesterase 10: PDE10A (106842009); cGMP-inhibited 3',5'-cyclic phosphodiesterase A: PDE3A (106825563).
  Guanine <=> GMP. GMP + Diphosphate <=> Guanine + 5-Phospho-alpha-D-ribose 1-diphosphate (R01229, EC 2.4.2.8). Catalysed by hypoxanthine phosphoribosyltransferase: HPRT1 (106823577).
  Xanthine <=> Xanthosine 5'-phosphate. Xanthosine 5'-phosphate + Diphosphate <=> Xanthine + 5-Phospho-alpha-D-ribose 1-diphosphate (R02142, EC 2.4.2.8). Catalysed by hypoxanthine phosphoribosyltransferase: HPRT1.
  Xanthosine 5'-phosphate <=> Xanthosine. Xanthosine 5'-phosphate + H2O <=> Xanthosine + Orthophosphate (R02719, EC 3.1.3.5). Catalysed by 5'-nucleotidase: NT5C, NT5C1A, NT5C1B, NT5C2, NT5DC4, NT5M; 5'-nucleotidase: NT5E.
  Xanthosine <=> Xanthine. Xanthosine + Orthophosphate <=> Xanthine + alpha-D-Ribose 1-phosphate (R02297, EC 2.4.2.1). Catalysed by purine-nucleoside phosphorylase: 106833281, 106833283, 106833284, 106833287.
  1-Methylxanthine <=> 1,7-Dimethylxanthine. 1,7-Dimethylxanthine <=> 1-Methylxanthine (R07943, EC 1.14.14.1). Catalysed by cytochrome P450 family 1 subfamily A2: CYP1A2.
  1,7-Dimethylxanthine <=> 5-Acetylamino-6-formylamino-3-methyluracil (R07940, EC 2.3.1.5). Catalysed by arylamine N-acetyltransferase: 106833608.
  1,7-Dimethylxanthine <=> 1,7-Dimethyluric acid (R07945, EC 1.14.14.1). Catalysed by cytochrome P450 family 1 subfamily A2: CYP1A2.
  1,7-Dimethylxanthine <=> 1,7-Dimethyluric acid. 1,7-Dimethylxanthine + Oxygen + H2O <=> 1,7-Dimethyluric acid + Hydrogen peroxide (R07977, EC 1.17.3.2). Catalysed by xanthine dehydrogenase/oxidase: LOC106847214, LOC106847249, XDH.
  dGTP <=> dGMP. dGTP + H2O <=> dGMP + Diphosphate (R01855, EC 3.6.1.-). Catalysed by XTP/dITP diphosphohydrolase: ITPA (106844443).
  Deoxyguanosine <=> dGMP. ATP + Deoxyguanosine <=> ADP + dGMP (R01967, EC 2.7.1.113). Catalysed by deoxycitidine/deoxyadenosine/deoxyguanosine kinase: DCK (106835100); deoxyguanosine kinase: DGUOK (106823866).
  Deoxyguanosine <=> dGMP. dGMP + H2O <=> Deoxyguanosine + Orthophosphate (R01968, EC 3.1.3.5, 3.1.3.89). Catalysed by 5'-nucleotidase: NT5C, NT5C1A, NT5C1B, NT5C2, NT5DC4, NT5M; 5'-deoxynucleotidase: HDDC2 (106838727); 5'-nucleotidase: NT5E.
  Deoxyguanosine <=> Guanine. Deoxyguanosine + Orthophosphate <=> Guanine + 2-Deoxy-D-ribose 1-phosphate (R01969, EC 2.4.2.1). Catalysed by purine-nucleoside phosphorylase: 106833281, 106833283, 106833284, 106833287.
  Dihydrofolate <=> Folate. Dihydrofolate + NAD+ <=> Folate + NADH + H+ (R02235, EC 1.5.1.3). Catalysed by dihydrofolate reductase: DHFR.
  Folate <=> Tetrahydrofolate. Tetrahydrofolate + 2 NAD+ <=> Folate + 2 NADH + 2 H+ (R00937, EC 1.5.1.3). Catalysed by dihydrofolate reductase: DHFR.
  Tetrahydrofolate <=> 10-Formyltetrahydrofolate. 10-Formyltetrahydrofolate + NADP+ + H2O <=> Tetrahydrofolate + CO2 + NADPH + H+ (R00941, EC 1.5.1.6). Catalysed by formyltetrahydrofolate dehydrogenase: ALDH1L1 (106834458), ALDH1L2 (106846797).
  5,10-Methylenetetrahydrofolate <=> 5-Methyltetrahydrofolate. 5-Methyltetrahydrofolate + NADP+ <=> 5,10-Methylenetetrahydrofolate + NADPH + H+ (R01224, EC 1.5.1.53). Catalysed by methylenetetrahydrofolate reductase (NADPH): MTHFR (106836668).
  Tetrahydrofolate <=> Folinic acid. Folinic acid + L-Glutamate <=> Tetrahydrofolate + N-Formyl-L-glutamate (R03189, EC 2.1.2.5). Catalysed by glutamate formiminotransferase / formiminotetrahydrofolate cyclodeaminase: FTCD.
  Folinic acid <=> 5,10-Methenyltetrahydrofolate. ATP + Folinic acid + H+ <=> ADP + Orthophosphate + 5,10-Methenyltetrahydrofolate (R02301, EC 6.3.3.2). Catalysed by 5-formyltetrahydrofolate cyclo-ligase: MTHFS (106838347).
  5,10-Methenyltetrahydrofolate <=> 5-Formiminotetrahydrofolate. 5-Formiminotetrahydrofolate + H+ <=> 5,10-Methenyltetrahydrofolate + Ammonia (R02302, EC 4.3.1.4). Catalysed by glutamate formiminotransferase / formiminotetrahydrofolate cyclodeaminase: FTCD.
  Tetrahydrofolate <=> 10-Formyltetrahydrofolate. L-Methionyl-tRNA + 10-Formyltetrahydrofolate <=> Tetrahydrofolate + N-Formylmethionyl-tRNA (R03940, EC 2.1.2.9). Catalysed by methionyl-tRNA formyltransferase: MTFMT (106823920).
  Tetrahydrofolate <=> 5,10-Methenyltetrahydrofolate. 5'-Phosphoribosylglycinamide + 5,10-Methenyltetrahydrofolate + H2O <=> 5'-Phosphoribosyl-N-formylglycinamide + Tetrahydrofolate (R04326, EC 2.1.2.2). Catalysed by phosphoribosylamine--glycine ligase / phosphoribosylglycinamide formyltransferase / phosphoribosylformylglycinamidine cyclo-ligase: GART.
  Folate <=> Tetrahydrofolate. Tetrahydrofolate + 2 NADP+ <=> Folate + 2 NADPH + 2 H+ (R00940, EC 1.5.1.3). Catalysed by dihydrofolate reductase: DHFR.
  Dihydrofolate <=> Folate. Dihydrofolate + NADP+ <=> Folate + NADPH + H+ (R02236, EC 1.5.1.3). Catalysed by dihydrofolate reductase: DHFR.
  L-Methionine <=> 4-Methylthio-2-oxobutanoic acid. L-Methionine + H2O + Oxygen <=> 4-Methylthio-2-oxobutanoic acid + Ammonia + Hydrogen peroxide (R00648, EC 1.4.3.2). Catalysed by L-amino-acid oxidase: 106840130, 106847809, IL4I1.
  Methanethiol <=> Hydrogen sulfide. Methanethiol + Oxygen + H2O <=> Hydrogen sulfide + Formaldehyde + Hydrogen peroxide (R01851, EC 1.8.3.4). Catalysed by methanethiol oxidase: 106846504, 123280898.
  Thiosulfate <=> Sulfite. Thiosulfate + Cyanide ion <=> Sulfite + Thiocyanate (R01931, EC 2.8.1.1). Catalysed by thiosulfate/3-mercaptopyruvate sulfurtransferase: TST, MPST.
  ADP <=> AMP. ADP + H2O <=> AMP + Orthophosphate (R00122, EC 3.6.1.5). Catalysed by apyrase: ENTPD8, ENTPD1, ENTPD3.
  AMP <=> Adenosine. ATP + Adenosine <=> ADP + AMP (R00185, EC 2.7.1.20). Catalysed by adenosine kinase: ADK (106843549).
  Adenosine <=> Adenine. Adenosine + Orthophosphate <=> Adenine + alpha-D-Ribose 1-phosphate (R01561, EC 2.4.2.1). Catalysed by purine-nucleoside phosphorylase: 106833281, 106833283, 106833284, 106833287; purine-nucleoside/S-methyl-5'-thioadenosine phosphorylase / adenosine deaminase: LACC1.
  AMP <=> Adenine. AMP + Diphosphate <=> Adenine + 5-Phospho-alpha-D-ribose 1-diphosphate (R00190, EC 2.4.2.7). Catalysed by adenine phosphoribosyltransferase: APRT (106828248).
  P1,P4-Bis(5'-adenosyl)tetraphosphate <=> ATP. P1,P4-Bis(5'-adenosyl)tetraphosphate + H2O <=> ATP + AMP (R00184, EC 3.6.1.17). Catalysed by bis(5'-nucleosidyl)-tetraphosphatase: NUDT2 (106841396).
  ATP <=> AMP. ATP + H2O <=> AMP + Diphosphate (R00087, EC 3.6.1.9). Catalysed by ectonucleotide pyrophosphatase/phosphodiesterase family member 1/3: ENPP1, ENPP3, LOC106835758.
  ATP <=> 3',5'-Cyclic AMP. ATP <=> 3',5'-Cyclic AMP + Diphosphate (R00089, EC 4.6.1.1). Catalysed by adenylate cyclase 1: ADCY1; adenylate cyclase 2: ADCY2; adenylate cyclase 3: ADCY3; adenylate cyclase 4: ADCY4; adenylate cyclase 5: ADCY5; adenylate cyclase 6: ADCY6; adenylate cyclase 7: ADCY7; adenylate cyclase 8: ADCY8; adenylate cyclase 9: ADCY9; adenylate cyclase 10: 106824540, ADCY10.
  3',5'-Cyclic AMP <=> AMP. 3',5'-Cyclic AMP + H2O <=> AMP (R00191, EC 3.1.4.17, 3.1.4.53). Catalysed by cAMP-specific phosphodiesterase 4: PDE4C (106825014), PDE4B (106838763), PDE4D (106843380), PDE4A (106846637); cGMP-inhibited 3',5'-cyclic phosphodiesterase B: PDE3B; dual 3',5'-cyclic-AMP and -GMP phosphodiesterase 11: PDE11A; calcium/calmodulin-dependent 3',5'-cyclic nucleotide phosphodiesterase: PDE1A, PDE1B, PDE1C; cGMP-dependent 3',5'-cyclic phosphodiesterase: PDE2A; high affinity cAMP-specific 3',5'-cyclic phosphodiesterase 7: PDE7A (106834319), PDE7B (106837186); high affinity cAMP-specific and IBMX-insensitive 3',5'-cyclic phosphodiesterase 8: PDE8B (106824019), PDE8A (106832061); cAMP and cAMP-inhibited cGMP 3',5'-cyclic phosphodiesterase 10: PDE10A; cGMP-inhibited 3',5'-cyclic phosphodiesterase A: PDE3A.
  dATP <=> dADP. dATP + Pyruvate <=> dADP + Phosphoenolpyruvate (R01138, EC 2.7.1.40). Catalysed by pyruvate kinase: PKM; pyruvate kinase isozymes R/L: PKLR.
  dADP <=> dAMP. ATP + dAMP <=> ADP + dADP (R01547, EC 2.7.4.3). Catalysed by adenylate kinase: AK2, AK7, 106832756, AK5, AK4, AK8, AK1; adenylate kinase: AK6; adenylate/nucleoside-diphosphate kinase: AK9.
  dAMP <=> Deoxyadenosine. dAMP + H2O <=> Deoxyadenosine + Orthophosphate (R02088, EC 3.1.3.5, 3.1.3.89). Catalysed by 5'-nucleotidase: NT5C, NT5C1A, NT5C1B, NT5C2, NT5DC4, NT5M; 5'-deoxynucleotidase: HDDC2; 5'-nucleotidase: NT5E.
  Deoxyadenosine <=> Deoxyinosine. Deoxyadenosine + H2O <=> Deoxyinosine + Ammonia (R02556, EC 3.5.4.4). Catalysed by adenosine deaminase: ADA; adenosine deaminase CECR1: ADA2.
  Deoxyadenosine <=> Adenine. Deoxyadenosine + Orthophosphate <=> Adenine + 2-Deoxy-D-ribose 1-phosphate (R02557, EC 2.4.2.1). Catalysed by purine-nucleoside phosphorylase: 106833281, 106833283, 106833284, 106833287.
  dAMP <=> Deoxyadenosine. ATP + Deoxyadenosine <=> ADP + dAMP (R02089, EC 2.7.1.76). Catalysed by deoxycitidine/deoxyadenosine/deoxyguanosine kinase: DCK.
  Sulfite <=> Sulfate. Sulfite + Oxygen + H2O <=> Sulfate + Hydrogen peroxide (R00533, EC 1.8.3.1). Catalysed by sulfite oxidase: SUOX (106841296).
  Hydrogen sulfide <=> S-Sulfanylglutathione. Hydrogen sulfide + Glutathione + Quinone <=> S-Sulfanylglutathione + Hydroquinone (R11929, EC 1.8.5.8). Catalysed by eukaryotic sulfide quinone oxidoreductase: SQOR (106834984).
  S-Sulfanylglutathione <=> Sulfite. S-Sulfanylglutathione + Oxygen + H2O <=> Glutathione + Sulfite (R08678, EC 1.13.11.18). Catalysed by sulfur dioxygenase: ETHE1 (106848399).
  Cob(I)yrinate a,c diamide <=> Adenosyl cobyrinate a,c diamide. Cob(I)yrinate a,c diamide + ATP <=> Adenosyl cobyrinate a,c diamide + Triphosphate (R05220, EC 2.5.1.17). Catalysed by cob(I)alamin adenosyltransferase: MMAB.
  1-(5'-Phosphoribosyl)-5-amino-4-imidazolecarboxamide <=> 5-Amino-4-imidazolecarboxyamide. 1-(5'-Phosphoribosyl)-5-amino-4-imidazolecarboxamide + Diphosphate <=> 5-Amino-4-imidazolecarboxyamide + 5-Phospho-alpha-D-ribose 1-diphosphate (R04378, EC 2.4.2.7). Catalysed by adenine phosphoribosyltransferase: APRT.
  Hypoxanthine <=> Deoxyinosine. Deoxyinosine + Orthophosphate <=> Hypoxanthine + 2-Deoxy-D-ribose 1-phosphate (R02748, EC 2.4.2.1). Catalysed by purine-nucleoside phosphorylase: 106833281, 106833283, 106833284, 106833287.
  IMP <=> Hypoxanthine. IMP + Diphosphate <=> Hypoxanthine + 5-Phospho-alpha-D-ribose 1-diphosphate (R01132, EC 2.4.2.8). Catalysed by hypoxanthine phosphoribosyltransferase: HPRT1.
  IMP <=> GMP. IMP + Ammonia + NADP+ <=> GMP + NADPH + H+ (R01134, EC 1.7.1.7). Catalysed by GMP reductase: GMPR (106847200), GMPR2 (106848567).
  Dimethylallyl diphosphate <=> tRNA containing 6-isopentenyladenosine. Dimethylallyl diphosphate + tRNA adenine <=> Diphosphate + tRNA containing 6-isopentenyladenosine (R01122, EC 2.5.1.75). Catalysed by tRNA dimethylallyltransferase: TRIT1 (106823108).

The pathway described above: Metabolic pathways - Equus asinus (ass)
KEGG pathway eai01100
